Inositol phosphate metabolism in Helicobacter pylori Hp A 20
Subsystem of AGORA2 Helicobacter pylori Hp A 20, a genome-scale metabolic model of Helicobacter pylori Hp A 20, version 2.01. It holds 3 reactions and 4 genes.
Reactions are grouped by the subsystem they have in other AGORA2 strains.

1. Inositol-1, 4, 5-Trisphosphate 3-Kinase (MI145PK)
   ATP + 1D-myo-inositol 1,4,5-trisphosphate(6-) -> ADP + H+ + 1D-myo-inositol 1,3,4,5-tetrakisphosphate(8-)  (cytoplasm)
   Genes: WP_000833978.1 or AYS74_RS02140
   MetaNetX MNXR101564

2. myo-Inositol-hexakisphosphate 6-phosphohydrolase (MINOHPPH)
   H2O + myo-inositol hexakisphosphate(12-) <-> myo-inositol 1,3,4,5,6-pentakisphosphate(10-) + phosphate  (cytoplasm)
   Genes: AYS74_RS04110

3. ATP:1-phosphatidyl-1D-myo-inositol-4-phosphate 5-phosphotransferase (PMIPPT)
   ATP + 1-phosphatidyl-1D-myo-inositol 4-phosphate(3-) <-> ADP + H+ + phosphatidylinositol 4,5-bisphosphate  (cytoplasm)
   Genes: WP_001164300.1